Glyoxylate Metabolism in Escherichia coli str. K-12 substr. MG1655
Subsystem of Published model iJO1366, a genome-scale metabolic model of Escherichia coli str. K-12 substr. MG1655. It holds 4 reactions and 4 genes.
The model file names no subsystems; reactions are grouped by the subsystem or pathway that their identifiers have in BiGG, VMH, KEGG or MetaCyc, so a group may be only a fragment of its pathway.

1. glyoxalate carboligase (GLXCL), EC 4.1.1.47
   2 Glyoxylate + H+ → 2-Hydroxy-3-oxopropanoate + CO2  (cytoplasm)
   Genes: gcl [b0507]

2. glycerate kinase (GLYCK), EC 2.7.1.31
   ATP + (R)-Glycerate → 3-Phospho-D-glycerate + ADP + H+  (cytoplasm)
   Genes: glxK [b0514]

3. Glycolate dehydrogenase (NAD) (GLYCLTDx), EC 1.1.1.26, 1.1.1.29, 1.1.1.79
   Glyoxylate + H+ + Nicotinamide adenine dinucleotide - reduced → Glycolate + Nicotinamide adenine dinucleotide  (cytoplasm)
   Genes: ghrB [b3553] or ghrA [b1033]

4. Glycolate dehydrogenase (NADP) (GLYCLTDy), EC 1.1.1.79
   Glyoxylate + H+ + Nicotinamide adenine dinucleotide phosphate - reduced → Glycolate + Nicotinamide adenine dinucleotide phosphate  (cytoplasm)
   Genes: ghrA [b1033] or ghrB [b3553]